Secondary transporters in an organism or community that the file does not name
Subsystem of ML_bin_9_pep (JianfengLiu1/Biohydrogen_GEMs_iMeta), a genome-scale metabolic model of an organism or community that the file does not name. It holds 4 reactions and 2 genes.
The model file names no subsystems; reactions are grouped by the subsystem or pathway that their identifiers have in BiGG, VMH, KEGG or MetaCyc, so a group may be only a fragment of its pathway.

reaction | equation | compartment | EC | gene rule | PMID
CELBt2 | Cellobiose [extracellular space] + H+ [extracellular space] => Cellobiose [cytosol] + H+ [cytosol] | several | - | ML_bin_9_GM001793 | -
DDGLCNt2r: 2-dehydro-3-deoxy-D-gluconate transport via proton symport, reversible | 2-Dehydro-3-deoxy-D-gluconate [extracellular space] + H+ [extracellular space] => 2-Dehydro-3-deoxy-D-gluconate [cytosol] + H+ [cytosol] | several | - | - | -
GLCAt2 | Alpha D-glucose [extracellular space] + H+ [extracellular space] => Alpha D-glucose [cytosol] + H+ [cytosol] | several | - | ML_bin_9_GM001793 | -
r2136: Major Facilitator(MFS) TCDB:2.A.1.14.6 | Sodium [extracellular space] + Phosphate [extracellular space] => Sodium [cytosol] + Phosphate [cytosol] | several | - | ML_bin_9_GM001935 | -

Genes: ML_bin_9_GM001793, ML_bin_9_GM001935